AGORA2 Klebsiella pneumoniae subsp pneumoniae 1084: Fatty acid oxidation
Organism: Klebsiella pneumoniae subsp pneumoniae 1084
20 reactions and 33 genes.
Reactions are grouped by the subsystem they have in other AGORA2 strains.

1. acetyl-CoA C-acyltransferase (butanoyl-CoA) (r), EC 2.3.1.16
   Acetyl-CoA + Butanoyl-CoA <=> 3-Oxohexanoyl-CoA + CoA  (cytoplasm)
   Genes: A79E_RS24960 or A79E_RS11265 or A79E_RS07085 or WP_012737138.1 or A79E_RS04320 or A79E_RS13015 or WP_004151639.1 or A79E_RS14190 or WP_002913358.1 or A79E_RS04320 or A79E_RS07085 or A79E_RS24960 or WP_002916052.1 or WP_014907683.1 or A79E_RS13015 or WP_014907457.1 or A79E_RS11265 or WP_004179693.1

2. acetyl-CoA C-acyltransferase (hexanoyl-CoA) (r), EC 2.3.1.16
   Acetyl-CoA + Hexanoyl-CoA (n-C6:0CoA) <=> 3-Oxooctanoyl-CoA + CoA  (cytoplasm)
   Genes: A79E_RS24960 or A79E_RS11265 or WP_012737138.1 or A79E_RS07085 or A79E_RS04320 or WP_004151639.1 or A79E_RS13015

3. acetyl-CoA C-acyltransferase (octanoyl-CoA) (r), EC 2.3.1.16
   Acetyl-CoA + Octanoyl-CoA (n-C8:0CoA) <=> 3-Oxodecanoyl-CoA + CoA  (cytoplasm)
   Genes: A79E_RS24960 or A79E_RS11265 or WP_012737138.1 or A79E_RS07085 or A79E_RS13015 or WP_004151639.1 or A79E_RS04320

4. acetyl-CoA C-acyltransferase (decanoyl-CoA) (r), EC 2.3.1.16
   Acetyl-CoA + Decanoyl-CoA (n-C10:0CoA) <=> 3-Oxododecanoyl-CoA + CoA  (cytoplasm)
   Genes: A79E_RS04320 or A79E_RS13015 or WP_004151639.1 or A79E_RS07085 or WP_012737138.1 or A79E_RS24960 or A79E_RS11265

5. acetyl-CoA C-acyltransferase (dodecanoyl-CoA) (r), EC 2.3.1.16
   Acetyl-CoA + Dodecanoyl-CoA (n-C12:0CoA) <=> 3-Oxotetradecanoyl-CoA + CoA  (cytoplasm)
   Genes: WP_012737138.1 or A79E_RS07085 or A79E_RS24960 or A79E_RS11265 or WP_004151639.1 or A79E_RS13015 or A79E_RS04320

6. acetyl-CoA C-acyltransferase (tetradecanoyl-CoA) (r), EC 2.3.1.16
   Acetyl-CoA + Tetradecanoyl-CoA (n-C14:0CoA) <=> 3-oxopalmitoyl-CoA(4-) + CoA  (cytoplasm)
   Genes: A79E_RS24960 or A79E_RS11265 or WP_012737138.1 or A79E_RS07085 or A79E_RS04320 or A79E_RS13015 or WP_004151639.1

7. O-Acylcarnitine acylhydrolase
   H2O + O-Acylcarnitine <=> R total + L-Carnitine + H+  (cytoplasm)
   Genes: WP_004183458.1 or WP_012737230.1 or A79E_RS17830

8. Acylcoa Hydrolase, Cis, Cis-11, 14-Eicosadienoyl Coenzyme A
   cis,cis-11,14-eicosadienoyl-CoA + H2O => CoA + Cis,Cis-11,14-Eicosadienoic Acid + H+  (cytoplasm)
   Genes: A79E_RS07775 or WP_014907188.1

9. (13Z,16Z)-Docosadi-13,16-enoyl-CoA hydrolase
   (13Z,16Z)-Docosadi-13,16-enoyl-CoA + H2O <=> CoA + 13,16-Docosadienoic acid + 2 H+  (cytoplasm)
   Genes: WP_014907188.1 or A79E_RS07775

10. fatty-acyl-ACP hydrolase, EC 3.1.2.21
   H2O + Octanoyl-ACP (n-C8:0ACP) => acyl carrier protein + H+ + octanoate (n-C8:0)  (cytoplasm)
   Genes: WP_014907188.1 or A79E_RS07775

11. Acetyl Coenzyme A Acp Transacylase, EC 2.3.1.38
   acyl carrier protein + Acetyl-CoA <=> Acetyl-ACP + CoA  (cytoplasm)
   Genes: A79E_RS16185 and A79E_RS16165

12. fatty-acyl-ACP hydrolase
   Decanoyl-ACP (n-C10:0ACP) + H2O <=> acyl carrier protein + caprate + H+  (cytoplasm)
   Genes: WP_014907188.1 or A79E_RS07775

13. Malonyl Coenzyme A-Acp Transacylase, EC 2.3.1.85
   acyl carrier protein + Malonyl-CoA <=> CoA + Malonyl-[acyl-carrier protein]  (cytoplasm)
   Genes: A79E_RS13795 or A79E_RS16180 or WP_002899289.1 or A79E_RS08570

14. (3S)-3-Hydroxyacyl-CoA:NAD+ oxidoreductase
   (S)-3-Hydroxyacyl-CoA + NAD+ <=> 3-Oxoacyl-CoA + H+ + NADH  (cytoplasm)
   Genes: A79E_RS11260 or A79E_RS07090 or A79E_RS24955

15. (S)-3-Hydroxybutanoyl-CoA:NADP+ oxidoreductase
   3-Hydroxybutanoyl-CoA + NADP+ <=> Acetoacetyl-CoA + 2 H+ + NADPH  (cytoplasm)
   Genes: A79E_RS11260 or WP_004184318.1 or WP_000982270.1

16. Palmitoyl Coenzyme A Hydrolase, EC 3.1.2.2
   clupanodonyl CoA + H2O => clupanodonic acid + CoA + H+  (cytoplasm)
   Genes: WP_014907188.1 or A79E_RS07775

17. Palmitoyl Coenzyme A Hydrolase, EC 3.1.2.2
   11Z,14Z,17Z-Eicosatrienoyl Coenzyme A + H2O => 11,14,17-Eicosatrienoic acid + CoA + H+  (cytoplasm)
   Genes: A79E_RS07775 or WP_014907188.1

18. Palmitoyl Coenzyme A Hydrolase, EC 3.1.2.2
   adrenyl coenzyme A + H2O => adrenic acid + CoA + H+  (cytoplasm)
   Genes: A79E_RS07775 or WP_014907188.1

19. Palmitoyl-CoA:retinol O-acyltransferase
   O2 + Palmitoyl-CoA (n-C16:0CoA) + All-trans-Retinol => Retinyl Palmitate + CoA + H2O  (cytoplasm)
   Genes: WP_002913196.1 or A79E_RS07275 or WP_004185055.1

20. (5-Glutamyl)-Peptide:Amino-Acid 5-Glutamyltransferase Arachidonic Acid Metabolism, EC 3.4.19.14
   H2O + leukotriene C4(2-) <=> L-glutamate + Leukotriene D4  (cytoplasm)
   Genes: WP_004147725.1